PYRIMIDINE METABOLISM in an organism or community that the file does not name
Subsystem of AUG25_reduced_model_CF_ZeLa_P6_Bio17 (LewisLabUCSD/iCHO3K), a genome-scale metabolic model of an organism or community that the file does not name. It holds 29 reactions and 32 genes.

- h2o + Uridine 5'-triphosphate => proton + diphosphate + ump c9h11n2o9p in the extracellular space. Nucleoside triphosphate pyrophosphorylase (utp) (EC 3.6.1.8, 3.6.1.9), encoded by Itpa.
- 2 atp c10h12n5o13p3 + h2o + l-glutamine + bicarbonate => 2 proton + l-glutamate(1-) + phosphate + 2 adp c10h12n5o10p2 + carbamoyl phosphate in the cytosol. carbamoyl-phosphate synthase (glutamine-hydrolysing) (EC 6.3.5.5), encoded by Cad.
- l-aspartate(1-) + carbamoyl phosphate <=> proton + phosphate + n-carbamoyl-l-aspartate in the cytosol. aspartate carbamoyltransferase (reversible), encoded by Cad.
- h2o + (s)-dihydroorotate; (s)-4,5-dihydroorotate <=> proton + n-carbamoyl-l-aspartate in the cytosol. dihydroorotase (EC 3.5.2.3), encoded by Cad.
- proton + h2o + cytosine => ammonium + uracil in the cytosol. Cytosine deaminase (EC 3.5.4.1), no gene assigned.
- nicotinamide adenine dinucleotide phosphate + 5,6-dihydrouracil <=> proton + nicotinamide adenine dinucleotide phosphate - reduced + uracil in the cytosol. Dihydrouracil Dehydrogenase (NADP) (EC 1.3.1.2), encoded by Dpyd.
- 5-phospho-alpha-d-ribose 1-diphosphate + uracil => diphosphate + ump c9h11n2o9p in the cytosol. Uracil Phosphoribosyltransferase, encoded by Uprt.
- h2o + ump c9h11n2o9p => phosphate + uridine in the cytosol. 5'-nucleotidase (UMP) (EC 3.1.3.5), encoded by Nt5c3a or Nt5c or Nt5c2.
- atp c10h12n5o13p3 + uridine => proton + adp c10h12n5o10p2 + ump c9h11n2o9p in the cytosol. uridine kinase (ATP:Uridine) (EC 2.7.1.213, 2.7.1.48), encoded by Uck1 or Uck2 or Uckl1.
- gtp c10h12n5o14p3 + uridine => proton + gdp c10h12n5o11p2 + ump c9h11n2o9p in the cytosol. Uridine Kinase (EC 2.7.1.48), encoded by Uck1 or Uck2 or Uckl1.
- atp c10h12n5o13p3 + h2o + l-glutamine + Uridine 5'-triphosphate => 2 proton + l-glutamate(1-) + phosphate + adp c10h12n5o10p2 + ctp c9h12n3o14p3 in the cytosol. CTP synthase (glutamine) (EC 6.3.4.2), encoded by Ctps2 or Ctps1.
- ubiquinone-10 [mitochondrion] + (s)-dihydroorotate; (s)-4,5-dihydroorotate [cytosol] => ubiquinol-10 [mitochondrion] + orotate c5h3n2o4 [cytosol]. dihydoorotic acid dehydrogenase (quinone10), encoded by Dhodh.
- diphosphate + orotidine 5'-phosphate <=> 5-phospho-alpha-d-ribose 1-diphosphate + orotate c5h3n2o4 in the cytosol. orotate phosphoribosyltransferase (EC 2.4.2.10), encoded by Umps.
- h2o + 5,6-dihydrouracil => proton + n-carbamoyl-beta-alanine in the cytosol. dihydropyrimidinase (5,6-dihydrouracil) (EC 3.5.2.2), encoded by Dpys or Dpysl3 or Dpysl2.
- 2 proton + h2o + n-carbamoyl-beta-alanine => ammonium + co2 + beta-alanine in the cytosol. b-ureidopropionase (EC 3.5.1.6), encoded by Upb1.
- atp c10h12n5o13p3 + dtmp c10h13n2o8p => adp c10h12n5o10p2 + dtdp c10h13n2o11p2 in the mitochondrion. dTMP kinase in mitochondria (EC 2.7.4.12, 2.7.4.13, 2.7.4.9), encoded by Dtymk.
- h2o + dump c9h11n2o8p => phosphate + deoxyuridine in the cytosol. 5'-nucleotidase (dUMP) (EC 3.1.3.5, 3.1.3.89), encoded by Nt5c3a or Nt5c3b or Nt5c or Nt5c2.
- h2o + ump c9h11n2o9p => phosphate + uridine in the lysosome. 5'-nucleotidase (UMP), lysosome (EC 3.1.3.5), encoded by Acp2 or Acp3 or Acp6 or Acp5.
- h2o + DCMP => phosphate + 2'-deoxycytidine in the lysosome. 5'-nucleotidase (dCMP), lysosomal (EC 3.1.3.5, 3.1.3.89), encoded by Acp2 or Acp3 or Acp6 or Acp5.
- h2o + cmp c9h12n3o8p => phosphate + cytidine in the cytosol. 5'-nucleotidase (CMP) (EC 3.1.3.5, 3.1.3.91), encoded by Nt5c3a or Nt5c2 or Nt5c1a or Nt5c or Nt5e or Nt5c1b.
- h2o + dtmp c10h13n2o8p => phosphate + thymidine c10h14n2o5 in the cytosol. 5'-nucleotidase (dTMP) (EC 3.1.3.35, 3.1.3.5, 3.1.3.89), encoded by Nt5c3a or Nt5c or Nt5c2 or Nt5c1a or Nt5e or Nt5c1b.
- h2o + dtmp c10h13n2o8p => phosphate + thymidine c10h14n2o5 in the lysosome. 5'-nucleotidase (dTMP), lysosomal (EC 3.1.3.35, 3.1.3.5, 3.1.3.89), encoded by Acp2 or Acp3 or Acp6 or Acp5.
- proton + orotidine 5'-phosphate => co2 + ump c9h11n2o9p in the cytosol. orotidine-5'-phosphate decarboxylase (EC 4.1.1.23), encoded by Umps.
- datp c10h12n5o12p3 + DTMP <=> dtdp c10h13n2o11p2 + dadp c10h12n5o9p2 in the nucleus. RE0452, no gene assigned.
- datp c10h12n5o12p3 + dtdp c10h13n2o11p2 <=> dttp c10h13n2o14p3 + dadp c10h12n5o9p2 in the nucleus. RE0453, encoded by LOC100765914 or LOC100765627.
- dgtp c10h12n5o13p3 + deoxyuridine => proton + dgdp c10h12n5o10p2 + dump c9h11n2o8p in the mitochondrion. RE1530, encoded by Tk2.
- proton + phosphoenolpyruvate + dtdp c10h13n2o11p2 => pyruvate + dttp c10h13n2o14p3 in the cytosol. RE2954, encoded by Pkm.
- atp c10h12n5o13p3 + deoxycytidine => proton + adp c10h12n5o10p2 + dcmp c9h12n3o7p in the cytosol. ATP:deoxycitidine 5-phosphotransferase Pyrimidine metabolism EC:2.7.1.74, encoded by Tk2.
- h2o + dcmp c9h12n3o7p => phosphate + deoxycytidine in the cytosol. 5'-nucleotidase (dCMP) (EC 3.1.3.5, 3.1.3.89), encoded by Nt5c1b or Nt5c or Guca1a or Nt5c1a or Nt5c3a or Nt5e.

Genes: Itpa, Cad, Ctps2, Ctps1, Tk2, Dhodh, Dpys, Dpysl3, Dpysl2, Dtymk, Dpyd, Uprt, Nt5c3a, Nt5c3b, Nt5c, Nt5c2, Acp2, Acp3, Acp6, Acp5, Nt5c1b, Guca1a, Nt5c1a, Nt5e, Umps, LOC100765914, LOC100765627, Pkm, Upb1, Uck1, Uck2, Uckl1